blankName (saracardoso/Metabolic_Models): Transport reactions (part 14 of 21)
Organism: Homo sapiens
4034 reactions and 586 genes.

reaction | equation | compartment | EC | gene rule | PMID
Transport of Ammonium ion via Proton Antiport | H+ [extracellular] + NH4+ [cytosol] → H+ [cytosol] + NH4+ [extracellular] | several | 2.7.4.6 | RHAG or RHBG | 10444453, 11024028, 12920597, 1417776, 14966114, 15284342, 8595899 Closed in the default model.
Fatty Acid Intracellular Transport | octanoyl-CoA [cytosol] ⇌ octanoyl-CoA [peroxisome] | several | - | - | -
Oxalate Transport Out of Peroxisome | oxalate [peroxisome] → oxalate [cytosol] | several | 4.1.1.23 | - | 15240345 Closed in the default model.
Phosphatidate Transport, Nuclear | phosphatidate-LD-TAG pool [cytosol] → phosphatidate-LD-TAG pool [nucleus] | several | - | - | - Closed in the default model.
Phosphatidylcholine Flippase | ATP [cytosol] + H2O [cytosol] + PC-LD pool [mitochondria] → ADP [cytosol] + H+ [cytosol] + PC-LD pool [cytosol] + Pi [cytosol] | several | 3.6.3.1 | ATP10A | 10856717, 11353404 Closed in the default model.
MAR00476 | ATP [cytosol] + H2O [cytosol] + PC-LD pool [cytosol] → ADP [cytosol] + H+ [cytosol] + PC-LD pool [extracellular] + Pi [cytosol] | several | - | ABCB4 or ABCA1 | 16858612 Closed in the default model.
MAR00734 | PC-LD pool [cytosol] → PC-LD pool [Golgi apparatus] | several | - | - | - Closed in the default model.
Transport of Phosphatidylcholine | PC-LD pool [cytosol] → PC-LD pool [extracellular] | several | - | - | - Closed in the default model.
Phosphatidylcholine Scramblase | PC-LD pool [cytosol] → PC-LD pool [nucleus] | several | - | - | - Closed in the default model.
Fatty Acid Transport via Diffusion | Phytanate [extracellular] ⇌ Phytanate [cytosol] | several | 1.14.99.1 | - | -
Phosphate Transport, Endoplasmic Reticulum | Pi [endoplasmic reticulum] ⇌ Pi [cytosol] | several | - | SLC37A4 | 11879177
Phosphate Transporter, Peroxisome | Pi [cytosol] ⇌ Pi [peroxisome] | several | 2.4.1.198 | - | -
Transport of Pristanal, Peroxisomal | 2(S)-pristanal [peroxisome] ⇌ 2(S)-pristanal [cytosol] | several | - | - | -
Transport of Pristanic Acid, Peroxisomal | pristanic acid [peroxisome] → pristanic acid [cytosol] | several | 1.13.11.27 | - | - Closed in the default model.
Transport (ATP-Dependent) into Extracellular Space | ATP [cytosol] + H2O [cytosol] + pristanic acid [cytosol] → ADP [cytosol] + H+ [cytosol] + Pi [cytosol] + pristanic acid [extracellular] | several | - | - | 9831619, 5555776, 23104810
Fatty Acid Retinol Efflux | retinyl-ester [cytosol] → retinyl-ester [extracellular] | several | - | - | 1503811
Fatty Acid Retinol Efflux (9-Cis) | Fatty Acid 9-Cis-Retinol [cytosol] → Fatty Acid 9-Cis-Retinol [extracellular] | several | - | - | 1503811 Closed in the default model.
Ser/Thr Transport (from Golgi to Lysosome) | Protein-Linked Serine Or Threonine Residue (O-Glycosylation Site) [Golgi apparatus] → Protein-Linked Serine Or Threonine Residue (O-Glycosylation Site) [lysosome] | several | - | - | 10811962, 11161786 Closed in the default model.
Bile Acid Intracellular Transport | taurocholate [peroxisome] → taurocholate [cytosol] | several | 3.2.1.26 | - | - Closed in the default model.
Bile Acid Intracellular Transport | taurochenodeoxycholate [peroxisome] → taurochenodeoxycholate [cytosol] | several | - | - | - Closed in the default model.
Thiamine Monophosphate Transport in via Anion Antiport | H2O [cytosol] + thiamin-P [extracellular] → H2O [extracellular] + thiamin-P [cytosol] | several | - | SLC19A1 | 10542220, 14770311 Closed in the default model.
Thiamine Diphosphate Transport in via Anion Antiport, Mitochondria | 2 H2O [mitochondria] + thiamin-PP [cytosol] → 2 H2O [cytosol] + thiamin-PP [mitochondria] | several | - | - | 12014993 Closed in the default model.
Thiamine Triphosphate Transport in via Anion Antiport | 3 H2O [extracellular] + thiamin-PPP [cytosol] → 3 H2O [cytosol] + thiamin-PPP [extracellular] | several | - | SLC19A1 | 10542220, 14770311 Closed in the default model.
Fatty Acid Intracellular Transport | (5Z,8Z,11Z,14Z,17Z)-eicosapentaenoyl-CoA [cytosol] ⇌ (5Z,8Z,11Z,14Z,17Z)-eicosapentaenoyl-CoA [peroxisome] | several | - | - | -
27 Hydroxy Cholesterol Transport | 26-hydroxycholesterol [endoplasmic reticulum] ⇌ 26-hydroxycholesterol [mitochondria] | several | - | - | -
Transport of 26-Hydroxycholesterol, Intracellular | 26-hydroxycholesterol [mitochondria] ⇌ 26-hydroxycholesterol [cytosol] | several | - | - | -
Transport of 26-Hydroxycholesterol, Extracellular Space, within Lipoproteins | 26-hydroxycholesterol [cytosol] → 26-hydroxycholesterol [extracellular] | several | - | - | 10998465
24 Trihydroxy Cholesterol Transport | cholest-5-ene-3beta,7alpha,24(S)-triol [endoplasmic reticulum] → cholest-5-ene-3beta,7alpha,24(S)-triol [cytosol] | several | 6.2.1.7 | - | - Closed in the default model.
24 Trihydroxy Cholesterol Transport | cholest-5-ene-3beta,7alpha,24(S)-triol [cytosol] → cholest-5-ene-3beta,7alpha,24(S)-triol [extracellular] | several | 6.2.1.7 | - | - Closed in the default model.
25 Trihydroxy Cholesterol Transport | cholest-5-ene-3beta,7alpha,25-triol [endoplasmic reticulum] → cholest-5-ene-3beta,7alpha,25-triol [cytosol] | several | 6.2.1.7 | - | - Closed in the default model.
25 Trihydroxy Cholesterol Transport | cholest-5-ene-3beta,7alpha,25-triol [cytosol] → cholest-5-ene-3beta,7alpha,25-triol [extracellular] | several | 6.2.1.7 | - | - Closed in the default model.
27 Trihydroxy Cholesterol Transport | cholest-5-ene-3beta,7alpha,27-triol [endoplasmic reticulum] → cholest-5-ene-3beta,7alpha,27-triol [cytosol] | several | - | - | - Closed in the default model.
27 Trihydroxy Cholesterol Transport | cholest-5-ene-3beta,7alpha,27-triol [cytosol] → cholest-5-ene-3beta,7alpha,27-triol [extracellular] | several | - | - | - Closed in the default model.
Transport Reaction | arachidonate [lysosome] → arachidonate [endoplasmic reticulum] | several | - | - | 11023036, 12739169, 12856180, 12883891, 1554704, 18021224, 4553030, 793184, 8725559, 8781017
Transport Reaction | palmitate [lysosome] → palmitate [endoplasmic reticulum] | several | - | - | 11023036, 12739169, 12856180, 12883891, 1554704, 18021224, 4553030, 793184, 8725559, 8781017 Closed in the default model.
Solute Carrier Family 27 (Fatty Acid Transporter), Member 5 Tcdb:4.C.1.1.5 Tcdb:4.C.1.1.8 | stearidonic acid [lysosome] → stearidonic acid [endoplasmic reticulum] | several | - | SLC27A5 | 11023036, 12739169, 12856180, 12883891, 1554704, 18021224, 4553030, 793184, 8725559, 8781017
Vesicular Transport | linoleate [lysosome] → linoleate [endoplasmic reticulum] | several | - | - | 11023036, 12739169, 12856180, 12883891, 1554704, 18021224, 4553030, 793184, 8725559, 8781017
Postulated Transport Reaction | choloyl-CoA [endoplasmic reticulum] ⇌ choloyl-CoA [cytosol] | several | - | - | 10884298, 6469982
MAR01656 | choloyl-CoA [cytosol] ⇌ choloyl-CoA [peroxisome] | several | - | - | 10884298, 6469982
MAR07758 | choloyl-CoA [cytosol] + H+ [inner mitochondria] → choloyl-CoA [mitochondria] + H+ [mitochondria] | several | - | DBI | -
Postulated Transport Reaction | 25(R)DHCA-CoA [endoplasmic reticulum] + ATP [endoplasmic reticulum] + H2O [endoplasmic reticulum] → 25(R)DHCA-CoA [peroxisome] + ADP [endoplasmic reticulum] + H+ [endoplasmic reticulum] + Pi [endoplasmic reticulum] | several | - | - | 12543708, 17034878 Closed in the default model.
Vesicular Transport | ATP [peroxisome] + H2O [peroxisome] + taurocholate [peroxisome] → ADP [peroxisome] + H+ [peroxisome] + Pi [peroxisome] + taurocholate [extracellular] | several | - | - | 12663868, 14716480, 15209530, 15297262, 1599411, 17416343, 9068608 Closed in the default model.
Vesicular Transport | ATP [peroxisome] + H2O [peroxisome] + taurochenodeoxycholate [peroxisome] → ADP [peroxisome] + H+ [peroxisome] + Pi [peroxisome] + taurochenodeoxycholate [extracellular] | several | - | - | 15297262, 17416343 Closed in the default model.
Vesicular Transport | gamma-linolenate [lysosome] → gamma-linolenate [endoplasmic reticulum] | several | 3.1.1.13 | - | 11023036, 12739169, 12856180, 12883891, 1554704, 18021224, 4553030, 793184, 8725559, 8781017 Closed in the default model.
Vesicular Transport | oleate [lysosome] → oleate [endoplasmic reticulum] | several | 3.1.1.13 | - | 11023036, 12739169, 12856180, 12883891, 1554704, 18021224, 4553030, 793184, 8725559, 8781017 Closed in the default model.
Vesicular Transport | palmitolate [lysosome] → palmitolate [endoplasmic reticulum] | several | 3.1.1.13 | - | 11023036, 12739169, 12856180, 12883891, 1554704, 18021224, 4553030, 793184, 8725559, 8781017
Vesicular Transport | linolenate [lysosome] → linolenate [endoplasmic reticulum] | several | - | - | 11023036, 12739169, 12856180, 12883891, 1554704, 18021224, 4553030, 793184, 8725559, 8781017 Closed in the default model.
Vesicular Transport | dihomo-gamma-linolenate [lysosome] → dihomo-gamma-linolenate [endoplasmic reticulum] | several | - | - | 11023036, 12739169, 12856180, 12883891, 1554704, 18021224, 4553030, 793184, 8725559, 8781017
Free Diffusion | formaldehyde [extracellular] ⇌ formaldehyde [cytosol] | several | 4.2.1.1 | - | 10938543, 11493685, 12713833, 12747791, 14640555, 17259996, 17504134, 17826101, 7011879, 7672338
MAR08532 | formaldehyde [cytosol] → formaldehyde [mitochondria] | several | - | - | - Closed in the default model.
MAR03867 | formaldehyde [cytosol] → formaldehyde [peroxisome] | several | - | - | - Closed in the default model.
MAR08531 | formaldehyde [cytosol] → formaldehyde [lysosome] | several | - | - | - Closed in the default model.
Facilitated Diffusion | Pi [cytosol] → Pi [extracellular] | several | 4.2.1.1 | - | 10938543, 11493685, 12713833, 12747791, 14640555, 17259996, 17504134, 17826101, 7011879, 7672338 Closed in the default model.
Postulated Transport Reaction | palmitoleoyl-CoA [cytosol] → palmitoleoyl-CoA [mitochondria] | several | 2.3.1.86 | - | - Closed in the default model.
Utilized Transport | gamma-linolenoyl-CoA [cytosol] → gamma-linolenoyl-CoA [endoplasmic reticulum] | several | - | - | 10049700, 10574970, 11389679, 11557028, 11564694, 12824232, 12930836, 14574404, 16288981, 911815 Closed in the default model.
Utilized Transport | dihomo-gamma-linolenoyl-CoA [cytosol] ⇌ dihomo-gamma-linolenoyl-CoA [endoplasmic reticulum] | several | - | - | 10049700, 10574970, 11389679, 11557028, 11564694, 12824232, 12930836, 14574404, 16288981, 911815
Phosphate Transport In/Out via Na+ Symporter | 1.5 Na+ [extracellular] + Pi [extracellular] ⇌ 1.5 Na+ [cytosol] + Pi [cytosol] | several | - | SLC20A1 or SLC20A2 | 12759754
Transport of Acetylcarnitine from Peroxisomes to Cytosol | O-acetylcarnitine [peroxisome] → O-acetylcarnitine [cytosol] | several | - | SLC25A20 | 11257506 Closed in the default model.
O-Acetylcarnintine Transport into Mitochondria via Diffusion | O-acetylcarnitine [cytosol] → O-acetylcarnitine [mitochondria] | several | 3.1.3.2 | SLC25A20 | 14598172, 977593 Closed in the default model.
Transport of O-Acetylcarnitine | Na+ [cytosol] + O-acetylcarnitine [cytosol] ⇌ Na+ [extracellular] + O-acetylcarnitine [extracellular] | several | - | SLC22A5 | -
Transport of Acetyl Carnitine | O-acetylcarnitine [extracellular] → O-acetylcarnitine [cytosol] | several | - | - | - Closed in the default model.
Transport of Dimethylnonanoylcarnitine from Peroxisomes to Cytosol | 4,8-dimethylnonanoylcarnitine [peroxisome] → 4,8-dimethylnonanoylcarnitine [cytosol] | several | - | SLC25A20 | - Closed in the default model.
Transport of Docosapentenoylcoa into Peroxisomes. | (4Z,7Z,10Z,13Z,16Z)-docosapentaenoyl-CoA [cytosol] + ATP [cytosol] + H2O [cytosol] → (4Z,7Z,10Z,13Z,16Z)-docosapentaenoyl-CoA [peroxisome] + ADP [cytosol] + H+ [cytosol] + Pi [cytosol] | several | - | ABCD1 and ABCD2 | 18854420 Closed in the default model.
Transport of 13-Docosenoylcoa into Peroxisomes | ATP [cytosol] + H2O [cytosol] + 13-Docosenoyl Coenzyme A [cytosol] → ADP [cytosol] + H+ [cytosol] + Pi [cytosol] + 13-Docosenoyl Coenzyme A [peroxisome] | several | - | ABCD1 and ABCD2 | 18854420 Closed in the default model.
Transport of Behenoylcoa into Peroxisomes | ATP [cytosol] + docosanoyl-CoA [cytosol] + H2O [cytosol] → ADP [cytosol] + docosanoyl-CoA [peroxisome] + H+ [cytosol] + Pi [cytosol] | several | - | ABCD1 and ABCD2 | 18854420 Closed in the default model.
Transport of Nervonylcoa into Peroxisomes | (15Z)-tetracosenoyl-CoA [cytosol] + ATP [cytosol] + H2O [cytosol] → (15Z)-tetracosenoyl-CoA [peroxisome] + ADP [cytosol] + H+ [cytosol] + Pi [cytosol] | several | - | ABCD1 and ABCD2 | 18854420 Closed in the default model.
Transport of Phytanoylcoa from Cytosol to Peroxisomes. | ATP [cytosol] + H2O [cytosol] + phytanoyl-CoA [cytosol] → ADP [cytosol] + H+ [cytosol] + phytanoyl-CoA [peroxisome] + Pi [cytosol] | several | - | ABCD3 | 11356164
Transport of Stearidonylcoa into Peroxisomes. | (6Z,9Z,12Z,15Z)-octadecatetraenoyl-CoA [cytosol] + ATP [cytosol] + H2O [cytosol] → ADP [cytosol] + H+ [cytosol] + Pi [cytosol] + (6Z,9Z,12Z,15Z)-octadecatetraenoyl-CoA [peroxisome] | several | - | ABCD1 | -
Transport of Alanylalanine by the Apical Pept1 Amino Acid Transporters | H+ [extracellular] + D-alanyl-D-alanine [extracellular] → H+ [cytosol] + D-alanyl-D-alanine [cytosol] | several | - | SLC15A1 | 7858848, 14965252, 14977407, 10330047 Closed in the default model.
Transport of L-Carnosine by the Apical Pept1 Amino Acid Transporters | H+ [extracellular] + carnosine [extracellular] → carnosine [cytosol] + H+ [cytosol] | several | - | SLC15A1 | 7858848, 14965252, 14977407, 10330047 Closed in the default model.
Transport of Carnosine | carnosine [extracellular] ⇌ carnosine [cytosol] | several | - | - | -
Transport of Glycyl-Glycine by the Apical Pept1 Amino Acid Transporters | Glycyl-Glycine [extracellular] → Glycyl-Glycine [cytosol] | several | - | SLC15A1 | 7858848, 14965252, 14977407, 10330047 Closed in the default model.
Hydrolysis of Glycylycine for Uptake | H2O + Glycyl-Glycine → 2 glycine | cytosol | - | CNDP2 or CNDP1 | 6993048, 4652039, 4919261, 20178671, 12473676 Closed in the default model.
Transport of Glycylphenylalanine by the Apical Pept1 Amino Acid Transporters | H+ [extracellular] + Glycyl-Phenylalanine [extracellular] → H+ [cytosol] + Glycyl-Phenylalanine [cytosol] | several | - | SLC15A1 | 7858848, 14965252, 14977407, 10330047 Closed in the default model.
Transport of Glycylsarcosine by the Apical Pept1 Amino Acid Transporters | H+ [extracellular] + Glycylsarcosine [extracellular] → H+ [cytosol] + Glycylsarcosine [cytosol] | several | - | SLC15A1 | 7858848, 14965252, 14977407, 10330047
Transport of L-Histidine by Hpt3 Or Hpt4 Peptide Transporters | H+ [lysosome] + histidine [lysosome] → H+ [cytosol] + histidine [cytosol] | several | - | SLC15A3 or SLC15A4 | 16289537, 12905028, 17681807
Transport of Leucylglycine by the Apical Pept1 Amino Acid Transporters | H+ [extracellular] + Leucyl-Glycine [extracellular] → H+ [cytosol] + Leucyl-Glycine [cytosol] | several | - | SLC15A1 | 7858848, 14965252, 14977407, 10330047 Closed in the default model.
Hydrolysis of Leucylglycine | H2O + Leucyl-Glycine → glycine + leucine | cytosol | - | - | - Closed in the default model.
Efflux of Alpha-Tocopherol into the Lyphatics in Chylomicrons | alpha-tocopherol [cytosol] + ATP [cytosol] + H2O [cytosol] → ADP [cytosol] + alpha-tocopherol [extracellular] + H+ [cytosol] + Pi [cytosol] | several | - | ABCA1 | 15213020, 17320165 Closed in the default model.
Transport of 3Aib_D into Mitochondria | D-3-amino-isobutanoate [cytosol] ⇌ D-3-amino-isobutanoate [mitochondria] | several | - | - | -
Diffusion of S-Adenosyl-L-Homocysteine | SAH [mitochondria] → SAH [cytosol] | several | - | - | 8283303 Closed in the default model.
Transport of Q10 | ubiquinone [extracellular] ⇌ ubiquinone [cytosol] | several | - | - | -
Transport of dATP into Mitochondria | dATP [cytosol] → dATP [mitochondria] | several | - | - | 16816105, 17403938 Closed in the default model.
Transport of dCTP into Mitochondria | dCTP [cytosol] → dCTP [mitochondria] | several | - | - | 16816105, 17403938 Closed in the default model.
Transport of dGTP into Mitochondria | dGTP [cytosol] → dGTP [mitochondria] | several | - | - | 16816105, 17403938 Closed in the default model.
Transport of Dihydroxyacetone Phosphate into Cytosol | DHAP [mitochondria] → DHAP [cytosol] | several | - | - | -
MAR04393 | DHAP [cytosol] → DHAP [peroxisome] | several | - | - | 17045662 Closed in the default model.
Transport of dTTP into Mitochondria | dTTP [cytosol] → dTTP [mitochondria] | several | - | - | 16816105, 17403938 Closed in the default model.
Acid Phosphatase (FMN), Extracellular | H2O + FMN → Pi + riboflavin | extracellular | - | ACP1 or ALPI | - Closed in the default model.
MAR06505 | riboflavin [cytosol] ⇌ riboflavin [extracellular] | several | - | - | -
MAR08730 | ATP [cytosol] + H2O [cytosol] + riboflavin [extracellular] → ADP [cytosol] + H+ [cytosol] + Pi [cytosol] + riboflavin [cytosol] | several | - | SLC52A3 | - Closed in the default model.
Secretion of Riboflavin | ATP [cytosol] + H2O [cytosol] + riboflavin [cytosol] → ADP [cytosol] + H+ [cytosol] + Pi [cytosol] + riboflavin [extracellular] | several | - | SLC52A1 or SLC52A2 | 21854757, 20463145 Closed in the default model.
K Transport | H+ [cytosol] + K+ [extracellular] → H+ [extracellular] + K+ [cytosol] | several | - | - | - Closed in the default model.
Transport Reaction for Malate | malate [peroxisome] → malate [cytosol] | several | - | - | 17173541 Closed in the default model.
Transport of NAD into Mitochondria | NAD+ [cytosol] → NAD+ [mitochondria] | several | - | - | - Closed in the default model.
(R)-Pantetheine Amidohydrolase | H2O + pantetheine → pantothenate + cysteamine | extracellular | - | - | - Closed in the default model.
Cysteamine:Oxygen Oxidoreductase, Extracellular | O2 + cysteamine → H+ + hypotaurine | extracellular | - | - | - Closed in the default model.
MAR04721 | Na+ [extracellular] + pantothenate [extracellular] → Na+ [cytosol] + pantothenate [cytosol] | several | - | SLC5A6 | 10334869, 12603856, 17024033, 9516450 Closed in the default model.
Release of Pantothenate | pantothenate [cytosol] → pantothenate [extracellular] | several | - | - | 21749321 Closed in the default model.
MAR08930 | ATP [cytosol] + H2O [cytosol] + 2 Na+ [extracellular] + pantothenate [extracellular] → ADP [cytosol] + H+ [cytosol] + 2 Na+ [cytosol] + pantothenate [cytosol] + Pi [cytosol] | several | - | SLC5A6 | - Closed in the default model.
MAR09607 | 2 Na+ [extracellular] + pantothenate [extracellular] → 2 Na+ [cytosol] + pantothenate [cytosol] | several | - | SLC5A6 | -
Pantothenate Sodium Symporter Ii | ATP [cytosol] + H2O [cytosol] + Na+ [extracellular] + pantothenate [extracellular] → ADP [cytosol] + H+ [cytosol] + Na+ [cytosol] + pantothenate [cytosol] + Pi [cytosol] | several | - | SLC5A6 | 10329687, 10334869, 12646417, 15561972, 9516450 Closed in the default model.
Transport of (R)-Pantothenate | pantothenate [extracellular] → pantothenate [cytosol] | several | - | - | - Closed in the default model.
Diphopshate Transporter, Mitochondrial | PPi [cytosol] → PPi [mitochondria] | several | - | - | - Closed in the default model.
Phosphopantetheine Adenylyltransferase, Extracellular | ATP + H+ + phosphopantetheine → PPi + dephospho-CoA | extracellular | - | - | - Closed in the default model.
Transport of Ubiquinol into Lymph | ubiquinol [cytosol] ⇌ ubiquinol [extracellular] | several | - | - | 17482886
Secretion of Sulfocysteine into Extracellular Space | S-Sulfo-L-Cysteine [cytosol] → S-Sulfo-L-Cysteine [extracellular] | several | - | - | 2621485 Closed in the default model.
Transport of Ubiquinol into Cytosol | ubiquinol [mitochondria] ⇌ ubiquinol [cytosol] | several | - | - | -
Transport of Ubiquinone into Mitochondria | ubiquinone [cytosol] ⇌ ubiquinone [mitochondria] | several | - | - | -
Transport of 3- (4-Hydroxyphenyl)Pyruvate | 4-hydroxyphenylpyruvate [extracellular] ⇌ 4-hydroxyphenylpyruvate [cytosol] | several | - | - | -
MAR06781 | 4-hydroxyphenylpyruvate [cytosol] + H+ [cytosol] → 4-hydroxyphenylpyruvate [mitochondria] + H+ [mitochondria] | several | - | - | - Closed in the default model.
Transport of 3-Methyl-2-Oxobutanoate | 3-methyl-2-oxobutyrate [extracellular] ⇌ 3-methyl-2-oxobutyrate [cytosol] | several | - | - | -
MAR03746 | 3-methyl-2-oxobutyrate [cytosol] ⇌ 3-methyl-2-oxobutyrate [mitochondria] | several | - | - | -
3-Methyl-2-Oxobutanoate Mitochondrial Transport via Proton Symport | 3-methyl-2-oxobutyrate [cytosol] + H+ [cytosol] → 3-methyl-2-oxobutyrate [mitochondria] + H+ [mitochondria] | several | - | - | 8428987 Closed in the default model.
Transport of 3-Methyl-2-Oxopentanoate | 2-oxo-3-methylvalerate [extracellular] ⇌ 2-oxo-3-methylvalerate [cytosol] | several | - | - | -
MAR08093 | 2-oxo-3-methylvalerate [cytosol] + H+ [cytosol] → 2-oxo-3-methylvalerate [mitochondria] + H+ [mitochondria] | several | - | - | -
Transport of 4-Methyl-2-Oxopentanoate | 4-methyl-2-oxopentanoate [extracellular] ⇌ 4-methyl-2-oxopentanoate [cytosol] | several | - | - | -
MAR08099 | 4-methyl-2-oxopentanoate [cytosol] + H+ [cytosol] → 4-methyl-2-oxopentanoate [mitochondria] + H+ [mitochondria] | several | - | - | -
Transport of 5-S-Methyl-5-Thioadenosine | 5-methylthioadenosine [extracellular] ⇌ 5-methylthioadenosine [cytosol] | several | - | - | -
Transport of 5-Oxoprolinate | 2 Na+ [extracellular] + 5-oxoproline [extracellular] ⇌ 5-oxoproline [cytosol] + 2 Na+ [cytosol] | several | - | - | -
Transport of S-Adenosyl-L-Homocysteine | SAH [extracellular] → SAH [cytosol] | several | - | - | - Closed in the default model.
Transport of 5-Amino-1- (5-Phospho-D-Ribosyl)Imidazole-4-Carboxamide | AICAR [extracellular] → AICAR [cytosol] | several | 1.1.1.44 | - | - Closed in the default model.
Transport of Anthranilate | anthranilate [extracellular] ⇌ anthranilate [cytosol] | several | - | - | -
Transport of N-Carbamoyl-L-Aspartate | N-carbamoyl-L-aspartate [extracellular] → N-carbamoyl-L-aspartate [cytosol] | several | - | - | - Closed in the default model.
Transport of Glyceraldehyde | Na+ [extracellular] + glyceraldehyde [extracellular] ⇌ glyceraldehyde [cytosol] + Na+ [cytosol] | several | - | - | -
Transport of L-Kynurenine | kynurenine [extracellular] → kynurenine [cytosol] | several | - | SLC43A1 or SLC43A2 | - Closed in the default model.
Transport of 3-Ureidopropionate | H+ [extracellular] + 3-ureidopropionate [extracellular] → 3-ureidopropionate [cytosol] + H+ [cytosol] | several | - | - | - Closed in the default model.
Transport of 3-Ureidopropionate | 3-ureidopropionate [extracellular] → 3-ureidopropionate [cytosol] | several | - | - | - Closed in the default model.
Transport of Kynurenic Acid | 4-hydroxy-2-quinolinecarboxylic acid [extracellular] → 4-hydroxy-2-quinolinecarboxylic acid [cytosol] | several | - | - | - Closed in the default model.
Transport of 3-Hydroxyanthranilate | 3-hydroxyanthranilate [extracellular] ⇌ 3-hydroxyanthranilate [cytosol] | several | - | - | -
Transport of 2-Phospho-D-Glycerate | 2-phospho-D-glycerate [extracellular] ⇌ 2-phospho-D-glycerate [cytosol] | several | - | - | -
Transport of Choline Phosphate | phosphocholine [extracellular] ⇌ phosphocholine [cytosol] | several | - | - | -
MAR08244 | phosphocholine [cytosol] → phosphocholine [lysosome] | several | - | - | - Closed in the default model.
MAR08243 | phosphocholine [cytosol] → phosphocholine [Golgi apparatus] | several | - | - | - Closed in the default model.
Choline Phosphate Intracellular Transport | phosphocholine [cytosol] → phosphocholine [nucleus] | several | - | - | - Closed in the default model.
Transport of Cystine | L-cystathionine [extracellular] ⇌ L-cystathionine [cytosol] | several | - | - | -
Transport of dCMP | dCMP [extracellular] → dCMP [cytosol] | several | - | - | - Closed in the default model.
DCMPtm | dCMP [mitochondria] ⇌ dCMP [cytosol] | several | - | - | -
Transport of Dihydroxyacetone Phosphate | DHAP [extracellular] → DHAP [cytosol] | several | - | - | - Closed in the default model.
Transport of Dimethylglycine | dimethylglycine [extracellular] ⇌ dimethylglycine [cytosol] | several | - | - | -
MAR08438 | dimethylglycine [cytosol] → dimethylglycine [mitochondria] | several | - | - | - Closed in the default model.
Transport of Fumarate | fumarate [extracellular] ⇌ fumarate [cytosol] | several | - | - | -
MAR03971 | fumarate [cytosol] + Pi [mitochondria] → fumarate [mitochondria] + Pi [cytosol] | several | - | SLC25A10 | - Closed in the default model.
MAR06521 | fumarate [cytosol] + thiosulfate [mitochondria] → fumarate [mitochondria] + thiosulfate [cytosol] | several | - | SLC25A10 | - Closed in the default model.
MAR08741 | fumarate [cytosol] + sulfite [mitochondria] → fumarate [mitochondria] + sulfite [cytosol] | several | - | SLC25A10 | - Closed in the default model.
MAR08742 | fumarate [cytosol] + sulfate [mitochondria] → fumarate [mitochondria] + sulfate [cytosol] | several | - | SLC25A10 | - Closed in the default model.
Transport of Glycerophosphocholine | sn-glycerol-3-PC [extracellular] ⇌ sn-glycerol-3-PC [cytosol] | several | - | - | -
Transport of D-Glucuronate | glucuronate [extracellular] ⇌ glucuronate [cytosol] | several | - | - | -
MAR08887 | glucuronate [cytosol] + H+ [cytosol] ⇌ glucuronate [lysosome] + H+ [lysosome] | several | - | SLC17A5 | -
MAR08886 | glucuronate [cytosol] → glucuronate [endoplasmic reticulum] | several | - | - | - Closed in the default model.
Transport of Xanthine | xanthine [extracellular] ⇌ xanthine [cytosol] | several | - | - | -
MAR04647 | xanthine [cytosol] → xanthine [peroxisome] | several | - | - | - Closed in the default model.
Transport of XMP | xanthosine-5-phosphate [extracellular] → xanthosine-5-phosphate [cytosol] | several | - | - | - Closed in the default model.
Transport of Xanthosine | xanthosine [extracellular] ⇌ xanthosine [cytosol] | several | - | - | -
Transport of 3-Phospho-D-Glycerate | 3-phospho-D-glycerate [extracellular] ⇌ 3-phospho-D-glycerate [cytosol] | several | - | - | -
MAR04367 | 3-phospho-D-glycerate [cytosol] ⇌ 3-phospho-D-glycerate [mitochondria] | several | - | - | 4358819
Transport of UDP-Glucuronate | UDP-glucuronate [extracellular] ⇌ UDP-glucuronate [cytosol] | several | - | - | -
MAR07568 | UDP-glucuronate [cytosol] + UDP-N-acetylglucosamine [cytosol] → 2 H+ [cytosol] + hyaluronan biosynthesis, precursor 1 [extracellular] + 2 UDP [cytosol] | several | 2.4.1.212 | HAS3 or HAS1 or HAS2 | - Closed in the default model.
MAR07569 | hyaluronan biosynthesis, precursor 1 [extracellular] + UDP-glucuronate [cytosol] + UDP-N-acetylglucosamine [cytosol] → 2 H+ [cytosol] + hyaluronate [extracellular] + 2 UDP [cytosol] | several | 2.4.1.212 | HAS3 or HAS1 or HAS2 | - Closed in the default model.
MAR07570 | hyaluronate [extracellular] → hyaluronate [lysosome] | several | - | - | -
MAR04123 | UDP-glucuronate [cytosol] → UDP-glucuronate [endoplasmic reticulum] | several | - | - | 16611737, 18307097 Closed in the default model.
Transport of IMP | IMP [extracellular] ⇌ IMP [cytosol] | several | - | - | -
Transport of Glycerophosphoric Acid | sn-glycerol-3-phosphate [extracellular] ⇌ sn-glycerol-3-phosphate [cytosol] | several | - | - | -
MAR06389 | Pi [mitochondria] + sn-glycerol-3-phosphate [cytosol] → Pi [cytosol] + sn-glycerol-3-phosphate [mitochondria] | several | - | SLC37A1 | 12811562
MAR08891 | sn-glycerol-3-phosphate [cytosol] → sn-glycerol-3-phosphate [mitochondria] | several | - | - | -
MAR05414 | sn-glycerol-3-phosphate [cytosol] → sn-glycerol-3-phosphate [peroxisome] | several | - | - | 17045662 Closed in the default model.
Formation of Glycerol-3-Phosphate | Glycerol 2-Phosphate ⇌ sn-glycerol-3-phosphate | cytosol | 3.1.1.4 | - | 182119, 3829393
Transport of Nicotinate D-Ribonucleotide | nicotinate ribonucleotide [extracellular] → nicotinate ribonucleotide [cytosol] | several | - | - | - Closed in the default model.
MAR04275 | nicotinate ribonucleotide [cytosol] → nicotinate ribonucleotide [nucleus] | several | - | - | - Closed in the default model.
Transport of Orotidylic Acid | orotidine-5-phosphate [extracellular] → orotidine-5-phosphate [cytosol] | several | - | - | - Closed in the default model.
Heme Transport by ABCg2 | ATP [cytosol] + H2O [cytosol] + heme [cytosol] → ADP [cytosol] + H+ [cytosol] + heme [extracellular] + Pi [cytosol] | several | - | ABCG2 | - Closed in the default model.
Transport of L-Arginosuccinic Acid | argininosuccinate [cytosol] → argininosuccinate [extracellular] | several | - | - | -
Transport of Azelaic Acid (C08261, Azelate), Extracellular | azelaic acid [cytosol] ⇌ azelaic acid [extracellular] | several | - | - | -
Secretion of 3-Methyl-Thio-Propionate | 3-Methyl-Thio-Propionate [cytosol] → 3-Methyl-Thio-Propionate [extracellular] | several | 3.1.1.3 | - | 3899101, 3085650, 1770796, 3689352 Closed in the default model.
Transport of Phenyl Lactate | H+ [cytosol] + Phenyllactate [cytosol] → H+ [extracellular] + Phenyllactate [extracellular] | several | 3.1.1.4 | - | - Closed in the default model.
Transport of 21-Hydroxypregnenolone, Active Transport | 21-hydroxypregnenolone [cytosol] + ATP [cytosol] + H2O [cytosol] → ADP [cytosol] + H+ [cytosol] + Pi [cytosol] + 21-hydroxypregnenolone [extracellular] | several | 3.1.1.4 | - | - Closed in the default model.
Transport of 21-Hydroxypregnenolone, Diffusion | 21-hydroxypregnenolone [cytosol] → 21-hydroxypregnenolone [extracellular] | several | 3.1.1.4 | - | - Closed in the default model.
Transport of 3- (4-Hydroxyphenyl)Lactate | 4-hydroxyphenyllactate [cytosol] + H+ [cytosol] ⇌ H+ [extracellular] + 4-hydroxyphenyllactate [extracellular] | several | 3.1.1.4 | - | -
Transport of 3- (3-Hydroxy-Phenyl)Propionate Hydroxy Derivative Glucuronide into Urine | 3-(3-Hydroxy-Phenyl)Propionate Hydroxy Derivative Glucuronide [cytosol] ⇌ 3-(3-Hydroxy-Phenyl)Propionate Hydroxy Derivative Glucuronide [extracellular] | several | 3.1.1.4 | - | 11375750
Transpot of 3-Hydroxypropionate | hydracrylate [cytosol] ⇌ hydracrylate [extracellular] | several | 3.1.1.4 | - | -
Transport of 3-Methoxytyramine, Diffusion | 3-methoxytyramine [cytosol] → 3-methoxytyramine [extracellular] | several | 3.1.1.4 | - | - Closed in the default model.
Transport of 3-Ureidoisobutyrate, Diffusion | 3-ureidoisobutyrate [cytosol] → 3-ureidoisobutyrate [extracellular] | several | 3.1.1.4 | - | - Closed in the default model.
Diffusion of 4-Acetamidobutanoate | 4-acetamidobutanoate [extracellular] ⇌ 4-acetamidobutanoate [cytosol] | several | 3.1.1.4 | - | -
Transport of 4- (Trimethylammonio)Butanoate, Sodium Symport | gamma-butyrobetaine [cytosol] + Na+ [cytosol] → Na+ [extracellular] + gamma-butyrobetaine [extracellular] | several | 3.1.1.4 | - | - Closed in the default model.
Transport of 4- (Trimethylammonio)Butanoate, Proton Symport | gamma-butyrobetaine [cytosol] + H+ [cytosol] ⇌ H+ [extracellular] + gamma-butyrobetaine [extracellular] | several | 3.1.1.4 | - | -
Transport of 5, 6-Dihydrouracil, Sodium Symport | 5,6-Dihydrouracil [cytosol] + Na+ [cytosol] ⇌ Na+ [extracellular] + 5,6-Dihydrouracil [extracellular] | several | 3.1.1.4 | - | -
Transport of 5, 6-Dihydrouracil, Diffusion | 5,6-Dihydrouracil [cytosol] → 5,6-Dihydrouracil [extracellular] | several | 3.1.1.4 | - | - Closed in the default model.
Transport of 5(S)-HPETE, Active Transport | 5(S)-HPETE [cytosol] + ATP [cytosol] + H2O [cytosol] → ADP [cytosol] + H+ [cytosol] + Pi [cytosol] + 5(S)-HPETE [extracellular] | several | 3.1.1.4 | - | 9831619, 5555776, 23104810 Closed in the default model.
Transport of 5(S)-HPETE, Diffusion | 5(S)-HPETE [cytosol] ⇌ 5(S)-HPETE [extracellular] | several | 3.1.1.4 | - | -
D-Arabitol Transport via Diffusion | D-Arabitol [extracellular] ⇌ D-Arabitol [cytosol] | several | 3.1.1.4 | - | -
D-Arabitol Transport in via Proton Symporter | H+ [extracellular] + D-Arabitol [extracellular] → H+ [cytosol] + D-Arabitol [cytosol] | several | 3.1.1.4 | - | - Closed in the default model.
Transport of N-Acetyl-L-Glutamate, Diffusion | N-acetyl-L-glutamate [cytosol] → N-acetyl-L-glutamate [extracellular] | several | 3.1.1.4 | - | - Closed in the default model.
Intra-Cellular Transport of Acetyl-Glycine | Acetyl-Glycine [mitochondria] ⇌ Acetyl-Glycine [cytosol] | several | 3.1.1.4 | - | 24816252
Extracellular Transport of Acetyl-Glycine | Acetyl-Glycine [cytosol] ⇌ Acetyl-Glycine [extracellular] | several | 3.1.1.4 | - | 24816252
Intracellular Transport of Acetyl-Lysine | Acetyl-L-Lysine [mitochondria] → Acetyl-L-Lysine [cytosol] | several | 3.1.1.4 | - | - Closed in the default model.
Transport of Acetyl-Lysine, Extracellular | Acetyl-L-Lysine [cytosol] → Acetyl-L-Lysine [extracellular] | several | 3.1.1.4 | - | - Closed in the default model.
Diffusion of N(2)-Acetyl-L-Ornithine | N-acetylornithine [cytosol] ⇌ N-acetylornithine [extracellular] | several | 3.1.1.4 | - | -
Intra-Cellular Transport of Acetyl-Threonine | Acetyl-Threonine [mitochondria] → Acetyl-Threonine [cytosol] | several | 3.1.1.4 | - | 24816252 Closed in the default model.
Extracellular Transport of Acetyl-Threonine | Acetyl-Threonine [cytosol] → Acetyl-Threonine [extracellular] | several | 3.1.1.4 | - | 24816252 Closed in the default model.
Transport of Adipic Acid, Diffusion | Adipic Acid [cytosol] ⇌ Adipic Acid [extracellular] | several | 3.1.1.4 | - | 20086080, 16829065, 19801636, 10446294
Secretion of 2-Hydroxyadipic Acid | 2-Hydroxyadipic Acid [cytosol] → 2-Hydroxyadipic Acid [extracellular] | several | 3.1.1.4 | - | - Closed in the default model.
Transport of Allantoin | allantoin [cytosol] ⇌ allantoin [extracellular] | several | 3.1.1.4 | - | -
Transport of S-Adenosyl-L-Methionine, Paracellular Transport | SAM [cytosol] ⇌ SAM [extracellular] | several | 3.1.1.4 | - | 15901349
Secretion of 19-Hydroxyandrost-4-Ene-3, 17-Dione | 19-Hydroxyandrost-4-Ene-3,17-Dione [cytosol] → 19-Hydroxyandrost-4-Ene-3,17-Dione [extracellular] | several | 3.1.2.2 | - | - Closed in the default model.
Transport of Biliverdin | biliverdin [cytosol] + Na+ [cytosol] → Na+ [extracellular] + biliverdin [extracellular] | several | 3.1.2.2 | - | - Closed in the default model.
(S)-2-Aminobutanoate | (S)-2-aminobutanoate [cytosol] ⇌ (S)-2-aminobutanoate [extracellular] | several | 3.1.2.2 | - | -
Transport of N-Acetylmethionine, Extracellular | Na+ [cytosol] + N-acetylmethionine [cytosol] → Na+ [extracellular] + N-acetylmethionine [extracellular] | several | 3.1.4.2 | SLC13A3 | 15337171, 21554324 Closed in the default model.
Transport of N-Acetylmethionine, Intracellular | N-acetylmethionine [cytosol] → N-acetylmethionine [mitochondria] | several | 3.5.1.17 | - | 15337171, 21554324 Closed in the default model.
Transport of Lithocholate, Intracellular | lithocholate [endoplasmic reticulum] → lithocholate [cytosol] | several | - | - | - Closed in the default model.
Transport of Lithocholate, Intracellular | lithocholate [peroxisome] → lithocholate [cytosol] | several | - | - | - Closed in the default model.
Transport of Deoxycholate | 3alpha,12alpha-dihydroxy-5beta-cholanate [cytosol] + ATP [cytosol] + H2O [cytosol] → ADP [cytosol] + H+ [cytosol] + Pi [cytosol] + 3alpha,12alpha-dihydroxy-5beta-cholanate [extracellular] | several | - | ABCB11 or ABCC3 or ABCC11 | - Closed in the default model.
Transport of 13(S)-HPODE, Active | 13(S)-HPODE [cytosol] + ATP [cytosol] + H2O [cytosol] → ADP [cytosol] + H+ [cytosol] + Pi [cytosol] + 13(S)-HPODE [extracellular] | several | - | - | 9831619, 5555776, 23104810 Closed in the default model.
Transport of 13(S)-HPODE, Diffusion | 13(S)-HPODE [cytosol] ⇌ 13(S)-HPODE [extracellular] | several | - | - | -
Transport of 5(S)-HETE, Active Transport | 5(S)-HETE [cytosol] + ATP [cytosol] + H2O [cytosol] → ADP [cytosol] + H+ [cytosol] + Pi [cytosol] + 5(S)-HETE [extracellular] | several | - | - | 9831619, 5555776, 23104810 Closed in the default model.
Transport of 5(S)-HETE, Diffusion | 5(S)-HETE [cytosol] ⇌ 5(S)-HETE [extracellular] | several | - | - | -
Transport of Taurodeoxycholate | ATP [cytosol] + H2O [cytosol] + taurodeoxycholate [cytosol] → ADP [cytosol] + H+ [cytosol] + Pi [cytosol] + taurodeoxycholate [extracellular] | several | - | ABCB11 or ABCC3 or ABCC11 | - Closed in the default model.
Transport of Prostaglandin A2, Intracellular | prostaglandin A2 [mitochondria] → prostaglandin A2 [cytosol] | several | - | - | - Closed in the default model.
Transport of Prostaglandin J2, Diffusion | prostaglandin J2 [cytosol] → prostaglandin J2 [extracellular] | several | - | - | - Closed in the default model.
Transport of Lipoxin A4, Proton Symport | H+ [cytosol] + lipoxin A4 [cytosol] ⇌ H+ [extracellular] + lipoxin A4 [extracellular] | several | - | - | 7810593